Citrate cycle (TCA cycle) in Yersinia pestis (strain D106004)
Subsystem of Path2Models BMID000000140870, a genome-scale metabolic model of Yersinia pestis (strain D106004). It holds 25 reactions and 32 genes.
The model assigns no subsystems; reactions are grouped by the KEGG pathway of their KEGG reaction, so a group may be only a fragment of its pathway. Arrows are two-way because the pipeline did not curate directions.

- H(+) + oxalatosuccinate(3-) <=> CO(2) + 2-oxoglutarate in the intracellular. oxalosuccinate carboxy-lyase (2-oxoglutarate-forming) (EC 1.1.1.41, 1.1.1.42, 4.1.1.-), encoded by YPD4_2092.
- 2 H(+) + 2-oxoglutarate + Thiamine diphosphate <=> CO(2) + 3-Carboxy-1-hydroxypropyl-ThPP in the intracellular. R00621 (EC 1.2.4.2), encoded by YPD4_0968 or YPD4_0969 or YPD4_3001 or YPD4_3451.
- [Dihydrolipoyllysine-residue succinyltransferase] S-succinyldihydrolipoyllysine + Thiamine diphosphate <=> 3-Carboxy-1-hydroxypropyl-ThPP + Enzyme N6-(lipoyl)lysine in the intracellular. R03316 (EC 1.2.4.2), encoded by YPD4_0968 or YPD4_0969 or YPD4_3001 or YPD4_3451.
- H(+) + [Dihydrolipoyllysine-residue acetyltransferase] S-acetyldihydrolipoyllysine + Thiamine diphosphate <=> 2-Hydroxyethyl-ThPP + Enzyme N6-(lipoyl)lysine in the intracellular. R03270 (EC 1.2.4.1), encoded by YPD4_3003 or YPD4_3001 or YPD4_3002 or YPD4_3451.
- H(+) + H(+) + pyruvate + Thiamine diphosphate <=> CO(2) + 2-Hydroxyethyl-ThPP in the intracellular. pyruvate:thiamin diphosphate acetaldehydetransferase (decarboxylating) (EC 1.2.4.1, 2.2.1.6, 4.1.1.1), encoded by YPD4_3003 or YPD4_0471 or YPD4_0472 or YPD4_2007 or YPD4_2008 or YPD4_3435 or YPD4_3001 or YPD4_3002 or YPD4_3451.
- CO(2) + ADP + phosphoenolpyruvate <=> ATP + oxaloacetate in the intracellular. ATP:oxaloacetate carboxy-lyase (transphosphorylating;phosphoenolpyruvate-forming) (EC 4.1.1.49), encoded by YPD4_0119 or YPD4_3461.
- H2O + acetyl-CoA(4-) + oxaloacetate <=> H(+) + CoA + citrate in the intracellular. acetyl-CoA:oxaloacetate C-acetyltransferase (thioester-hydrolysing) (EC 2.3.3.1, 2.3.3.3, 4.1.3.7), encoded by YPD4_0964 or YPD4_1695.
- H2O + cis-aconitate(3-) <=> citrate in the intracellular. citrate hydro-lyase (cis-aconitate-forming) (EC 4.2.1.3, 4.2.1.4), encoded by YPD4_1952 or YPD4_2999.
- CoA + citrate + ATP <=> acetyl-CoA(4-) + oxaloacetate + ADP + phosphate in the intracellular. acetyl-CoA:oxaloacetate C-acetyltransferase [(pro-S)-carboxymethyl-forming, ADP-phosphorylating] (EC 2.3.3.8, 4.1.3.6), encoded by YPD4_0964 or YPD4_1695.
- dihydrolipoylprotein + acetyl-CoA(4-) <=> CoA + [Dihydrolipoyllysine-residue acetyltransferase] S-acetyldihydrolipoyllysine in the intracellular. acetyl-CoA:enzyme N6-(dihydrolipoyl)lysine S-acetyltransferase (EC 2.3.1.12), encoded by YPD4_3002 or YPD4_3001 or YPD4_3003 or YPD4_3451.
- H(+) + CO(2) + reduced ferredoxin + acetyl-CoA(4-) <=> CoA + oxidized ferredoxin + pyruvate in the intracellular. pyruvate:ferredoxin 2-oxidoreductase (CoA-acetylating) (EC 1.2.7.-, 1.2.7.1), encoded by YPD4_1226 or YPD4_3001 or YPD4_3002 or YPD4_3003 or YPD4_3451 or YPD4_2043.
- 2 H(+) + CO(2) + 2 reduced ferredoxin + succinyl-CoA(5-) <=> CoA + 2 oxidized ferredoxin + 2-oxoglutarate in the intracellular. 2-oxoglutarate:ferredoxin oxidoreductase (decarboxylating) (EC 1.2.7.3), encoded by YPD4_0968 or YPD4_0969 or YPD4_3001 or YPD4_3451.
- NAD(+) + isocitrate(3-) <=> NADH(2-) + CO(2) + 2-oxoglutarate in the intracellular. Isocitrate:NAD+ oxidoreductase (decarboxylating) (EC 1.1.1.286, 1.1.1.41), encoded by YPD4_2092.
- H(+) + oxaloacetate + GTP <=> CO(2) + GDP(2-) + phosphoenolpyruvate in the intracellular. GTP:oxaloacetate carboxy-lyase (adding GTP;phosphoenolpyruvate-forming) (EC 4.1.1.32), encoded by YPD4_0119 or YPD4_3461.
- H(+) + CO(2) + phosphoenolpyruvate + IDP <=> ITP(3-) + oxaloacetate in the intracellular. ITP:oxaloacetate carboxy-lyase (adding ITP; phosphoenolpyruvate-forming) (EC 4.1.1.32, 4.1.1.49), encoded by YPD4_0119 or YPD4_3461.
- H(+) + phosphate + IDP + succinyl-CoA(5-) <=> CoA + succinate(2-) + ITP(3-) in the intracellular. Succinate:CoA ligase (IDP-forming) (EC 6.2.1.4), encoded by YPD4_0970 or YPD4_0971.
- ADP + phosphate + succinyl-CoA(5-) <=> CoA + succinate(2-) + ATP in the intracellular. Succinate:CoA ligase (ADP-forming) (EC 6.2.1.4, 6.2.1.5), encoded by YPD4_0970 or YPD4_0971.
- H(+) + CoA + succinate(2-) + GTP <=> GDP(2-) + phosphate + succinyl-CoA(5-) in the intracellular. Succinate:CoA ligase (GDP-forming) (EC 6.2.1.4), encoded by YPD4_0970 or YPD4_0971.
- dihydrolipoylprotein + succinyl-CoA(5-) <=> CoA + [Dihydrolipoyllysine-residue succinyltransferase] S-succinyldihydrolipoyllysine in the intracellular. succinyl-CoA:enzyme N6-(dihydrolipoyl)lysine S-succinyltransferase (EC 2.3.1.61), encoded by YPD4_0969 or YPD4_0968 or YPD4_3001 or YPD4_3451.
- succinate(2-) + Ubiquinone <=> Ubiquinol + fumarate(2-) in the intracellular. Succinate:ubiquinone oxidoreductase (EC 1.3.5.1), encoded by YPD4_0309 or YPD4_0310 or YPD4_0311 or YPD4_0312 or YPD4_0965 or YPD4_0966 or YPD4_0967.
- H2O + fumarate(2-) <=> (S)-malate in the intracellular. (S)-malate hydro-lyase (fumarate-forming) (EC 4.2.1.2), encoded by YPD4_1990 or YPD4_2923.
- H(+) + NADH(2-) + oxaloacetate <=> NAD(+) + (S)-malate in the intracellular. (S)-malate:NAD+ oxidoreductase (EC 1.1.1.299, 1.1.1.37, 1.1.1.38), encoded by YPD4_3237.
- H(+) + NADH(2-) + Enzyme N6-(lipoyl)lysine <=> dihydrolipoylprotein + NAD(+) in the intracellular. enzyme N6-(dihydrolipoyl)lysine:NAD+ oxidoreductase (EC 1.8.1.4), encoded by YPD4_3001 or YPD4_3451 or YPD4_0968 or YPD4_0969 or YPD4_3002 or YPD4_3003.
- H(+) + oxalatosuccinate(3-) + NADPH <=> NADP(+) + isocitrate(3-) in the intracellular. Isocitrate:NADP+ oxidoreductase (EC 1.1.1.42), encoded by YPD4_2092.
- H2O + cis-aconitate(3-) <=> isocitrate(3-) in the intracellular. isocitrate hydro-lyase (cis-aconitate-forming) (EC 4.2.1.3), encoded by YPD4_1952 or YPD4_2999.